AGORA2 Lachnoclostridium nov ERR2221145: Methionine and cysteine metabolism
Organism: Lachnoclostridium nov ERR2221145
16 reactions and 19 genes.
Reactions are grouped by the subsystem they have in other AGORA2 strains.

- S-Adenosyl-L-homocysteine + H2O ⇌ Adenosine + L-homocysteine in the cytoplasm. Adenosylhomocysteinase (EC 3.3.1.1), encoded by ERR2221145.contigs.RAST.CDS.2492.
- O-Acetyl-L-homoserine + Reduced thioredoxin + thiosulfate(2-) ⇌ Acetate + H+ + L-homocysteine + Sulfite + Oxidized thioredoxin in the cytoplasm. O-Acetyl-L-homoserine acetate-lyase (EC 2.5.1.49), encoded by ERR2221145.contigs.RAST.CDS.622 or ERR2221145.contigs.RAST.CDS.5798.
- O-Acetyl-L-serine + Reduced thioredoxin + thiosulfate(2-) ⇌ Acetate + L-cysteine + H+ + Sulfite + Oxidized thioredoxin in the cytoplasm. cysteine synthase (Thiosulfate) (EC 2.5.1.47), encoded by ERR2221145.contigs.RAST.CDS.368.
- L-cysteine + H2O → Hydrogen sulfide + Ammonium + Pyruvate in the cytoplasm. Cysteine Desulfhydrase (EC 4.4.1.1), encoded by ERR2221145.contigs.RAST.CDS.2180 or ERR2221145.contigs.RAST.CDS.4255 or ERR2221145.contigs.RAST.CDS.5464.
- O-Acetyl-L-homoserine + Hydrogen sulfide → Acetate + H+ + L-homocysteine in the cytoplasm. O-acetylhomoserine (thiol)-lyase (EC 2.5.1.49), encoded by ERR2221145.contigs.RAST.CDS.622 or ERR2221145.contigs.RAST.CDS.5798.
- 5-Methyltetrahydrofolate + L-homocysteine ⇌ H+ + L-methionine + 5,6,7,8-Tetrahydrofolate in the cytoplasm. 5-MethyltetrahydrofolateL-homocysteine S-methyltransferase (EC 2.1.1.13), encoded by ERR2221145.contigs.RAST.CDS.810 or ERR2221145.contigs.RAST.CDS.808.
- ATP + H2O + L-methionine → S-Adenosyl-L-methionine + phosphate + Diphosphate in the cytoplasm. Methionine Adenosyltransferase (EC 2.5.1.6), encoded by ERR2221145.contigs.RAST.CDS.555.
- L-Methionine Sulfoxide + Reduced thioredoxin ⇌ H2O + L-methionine + Oxidized thioredoxin in the cytoplasm. L-methionine-S-oxide reductase, reversible (EC 1.8.4.13, 1.8.4.14), encoded by ERR2221145.contigs.RAST.CDS.6127.
- O-Acetyl-L-serine + Hydrogen sulfide → Acetate + L-cysteine + H+ in the cytoplasm. cysteine synthase (EC 2.5.1.47), encoded by ERR2221145.contigs.RAST.CDS.368.
- Hydrogen sulfide + O-Succinyl-L-homoserine → H+ + L-homocysteine + Succinate in the cytoplasm. O-succinylhomoserine lyase (H2S), irreversible (EC 4.2.99.9), encoded by ERR2221145.contigs.RAST.CDS.5798 or ERR2221145.contigs.RAST.CDS.622.
- S-Adenosyl-L-homocysteine + H2O ⇌ Adenine + S-Ribosyl-L-homocysteine in the cytoplasm. S-adenosylhomocysteine nucleosidase reversible (EC 3.2.2.9), encoded by (ERR2221145.contigs.RAST.CDS.6022 or ERR2221145.contigs.RAST.CDS.1735) and (ERR2221145.contigs.RAST.CDS.6022 or ERR2221145.contigs.RAST.CDS.1735).
- S-Ribosyl-L-homocysteine → 4,5-dihydroxy-2,3-pentanedione + L-homocysteine in the cytoplasm. S-ribosylhomocysteine cleavage enzyme (EC 4.4.1.21), encoded by ERR2221145.contigs.RAST.CDS.4678.
- L-cystathionine + H2O → L-homocysteine + Ammonium + Pyruvate in the cytoplasm. cystathionine b-lyase (EC 4.4.1.8), encoded by ERR2221145.contigs.RAST.CDS.4255 or ERR2221145.contigs.RAST.CDS.5464 or ERR2221145.contigs.RAST.CDS.2180 or ERR2221145.contigs.RAST.CDS.1222.
- L-homoserine + Succinyl-CoA → CoA + O-Succinyl-L-homoserine in the cytoplasm. homoserine O-succinyltransferase (EC 2.3.1.46), encoded by ERR2221145.contigs.RAST.CDS.648.
- Acetyl-CoA + L-serine → O-Acetyl-L-serine + CoA in the cytoplasm. Serine acetyltransferase (EC 2.3.1.30), encoded by ERR2221145.contigs.RAST.CDS.4899.
- L-serine → Ammonium + Pyruvate in the cytoplasm. L-Serine Ammonia-Lyase Ec:4.3.1.17, encoded by ERR2221145.contigs.RAST.CDS.4644 and ERR2221145.contigs.RAST.CDS.4643.